NP_bin_49_pep (JianfengLiu1/Biohydrogen_GEMs_iMeta): Folate Metabolism
Organism: an organism or community that the file does not name
8 reactions and 6 genes.
The model file names no subsystems; reactions are grouped by the subsystem or pathway that their identifiers have in BiGG, VMH, KEGG or MetaCyc, so a group may be only a fragment of its pathway.

1. Folate reductase (FOLR2), EC 1.5.1.3
   Folate + NADPH + H+ → 7,8-Dihydrofolate + NADP+  (cytosol)
   Genes: NP_bin_49_GM000737

2. Formimidoyltransferase cyclodeaminase reversible (FTCD), EC 4.3.1.4
   5-Formiminotetrahydrofolate + 2 H+ → 5,10-Methenyltetrahydrofolate + Ammonium  (cytosol)
   Genes: NP_bin_49_GM001154

3. Methenyltetrahydrofolate cyclohydrolase (MTHFC), EC 1.5.1.15, 3.5.4.9
   H2O + 5,10-Methenyltetrahydrofolate ⇌ 10-Formyltetrahydrofolate + H+  (cytosol)
   Genes: NP_bin_49_GM000128 or NP_bin_49_GM000926

4. Methylenetetrahydrofolate dehydrogenase (NADP) (MTHFD), EC 1.5.1.5
   5,10-Methylenetetrahydrofolate + NADP+ ⇌ 5,10-Methenyltetrahydrofolate + NADPH  (cytosol)
   Genes: NP_bin_49_GM000128

5. Tetrahydrofolate aminomethyltransferase (THFAT), EC 2.1.2.10
   H2O + 5,10-Methenyltetrahydrofolate → 5-Formyltetrahydrofolate + H+  (cytosol)
   Genes: NP_bin_49_GM000566

6. Aminomethyltransferase (FOMETRi), EC 2.1.2.10
   5-Formyltetrahydrofolate + H+ → H2O + 5,10-Methenyltetrahydrofolate  (cytosol)

7. Formate-tetrahydrofolate ligase (FTHFLi), EC 6.3.4.3
   ATP + Formate + 5,6,7,8-Tetrahydrofolate → 10-Formyltetrahydrofolate + ADP + Phosphate  (cytosol)
   Genes: NP_bin_49_GM000926

8. Glycine Cleavage System (GLYCL), EC 1.4.4.2, 1.8.1.4, 2.1.2.10
   Glycine + NAD+ + 5,6,7,8-Tetrahydrofolate → CO2 + 5,10-Methylenetetrahydrofolate + NADH + Ammonium  (cytosol)
   Genes: NP_bin_49_GM001178